Glutathione metabolism in Bifidobacterium breve 689b
Subsystem of AGORA2 Bifidobacterium breve 689b, a genome-scale metabolic model of Bifidobacterium breve 689b, version 2.01. It holds 4 reactions and 2 genes.

1. Alanyl Aminopeptidase (Cys-Gly), EC 3.4.11.1, 3.4.11.2, 3.4.11.23, 3.4.13.-, 3.4.13.18
   L-cysteinylglycine + Water -> L-cysteine + Glycine  (cytosol)
   Genes: B689B_RS07500 or B689B_RS02485

2. Gamma-Glutamylcysteine Synthetase, EC 6.3.2.2
   ATP + L-cysteine + L-glutamate -> ADP + gamma-L-Glutamyl-L-cysteine + proton + hydrogenphosphate  (cytosol)

3. Glutathione Synthetase, EC 6.3.2.3
   ATP + gamma-L-Glutamyl-L-cysteine + Glycine -> ADP + Reduced glutathione + proton + hydrogenphosphate  (cytosol)

4. Gamma-glutamyltransferase, EC 2.3.2.2
   L-cysteinylglycine + L-glutamate -> Reduced glutathione + Water  (cytosol)

Genes: B689B_RS07500, B689B_RS02485